Purine and Pyrimidine Biosynthesis in an organism or community that the file does not name
Subsystem of L_plantarum (behzadk/ParaGEM), a genome-scale metabolic model of an organism or community that the file does not name. It holds 22 reactions and 21 genes.
The model file names no subsystems; reactions are grouped by the subsystem or pathway that their identifiers have in BiGG, VMH, KEGG or MetaCyc, so a group may be only a fragment of its pathway.

1. Phosphoribosylaminoimidazole carboxylase, EC 6.3.4.18
   5-amino-1-(5-phospho-D-ribosyl)imidazole + ATP + Bicarbonate => 5-phosphoribosyl-5-carboxyaminoimidazole + ADP + H+ + Phosphate  (cytosol)
   Genes: CCC77661_1 or CCC79843_1

2. Phosphoribosylaminoimidazole carboxylase (mutase rxn), EC 5.4.99.18
   5-amino-1-(5-phospho-D-ribosyl)imidazole-4-carboxylate <=> 5-phosphoribosyl-5-carboxyaminoimidazole  (cytosol)
   Genes: CCC77661_1 or CCC79844_1

3. Aspartate carbamoyltransferase, EC 2.1.3.2
   L-Aspartate + Carbamoyl phosphate => N-Carbamoyl-L-aspartate + H+ + Phosphate  (cytosol)
   Genes: CCC79824_1

4. Dihydroorotase, EC 3.5.2.3
   (S)-Dihydroorotate + H2O <=> N-Carbamoyl-L-aspartate + H+  (cytosol)
   Genes: CCC79823_1

5. CTP synthase (glutamine), EC 6.3.4.2
   ATP + L-Glutamine + H2O + UTP => ADP + CTP + L-Glutamate + 2 H+ + Phosphate  (cytosol)
   Genes: CCC77978_1

6. Orotidine-5'-phosphate decarboxylase, EC 4.1.1.23
   H+ + Orotidine 5'-phosphate => CO2 + UMP  (cytosol)
   Genes: CCC79819_1

7. Orotate phosphoribosyltransferase, EC 2.4.2.10
   Orotidine 5'-phosphate + Diphosphate <=> Orotate + 5-Phospho-alpha-D-ribose 1-diphosphate  (cytosol)
   Genes: CCC79818_1

8. Glutamine phosphoribosyldiphosphate amidotransferase, EC 2.4.2.14
   L-Glutamine + H2O + 5-Phospho-alpha-D-ribose 1-diphosphate => L-Glutamate + Diphosphate + 5-Phospho-beta-D-ribosylamine  (cytosol)
   Genes: CCC79838_1

9. Phosphoribosylglycinamide synthase, EC 6.3.4.13
   ATP + Glycine + 5-Phospho-beta-D-ribosylamine <=> ADP + N1-(5-Phospho-D-ribosyl)glycinamide + H+ + Phosphate  (cytosol)
   Genes: CCC79834_1

10. Phosphoribosylglycinamide formyltransferase, EC 2.1.2.2
   10-Formyltetrahydrofolate + N1-(5-Phospho-D-ribosyl)glycinamide <=> N2-Formyl-N1-(5-phospho-D-ribosyl)glycinamide + H+ + 5,6,7,8-Tetrahydrofolate  (cytosol)
   Genes: CCC79836_1

11. Phosphoribosylaminoimidazolecarboxamide formyltransferase, EC 2.1.2.3
   10-Formyltetrahydrofolate + 5-Amino-1-(5-Phospho-D-ribosyl)imidazole-4-carboxamide <=> 5-Formamido-1-(5-phospho-D-ribosyl)imidazole-4-carboxamide + 5,6,7,8-Tetrahydrofolate  (cytosol)
   Genes: CCC79835_1

12. IMP cyclohydrolase, EC 3.5.4.10
   H2O + IMP <=> 5-Formamido-1-(5-phospho-D-ribosyl)imidazole-4-carboxamide  (cytosol)
   Genes: CCC79835_1

13. Phosphoribosylaminoimidazolesuccinocarboxamide synthase, EC 6.3.2.6
   5-amino-1-(5-phospho-D-ribosyl)imidazole-4-carboxylate + L-Aspartate + ATP => (S)-2-[5-Amino-1-(5-phospho-D-ribosyl)imidazole-4-carboxamido]succinate + ADP + H+ + Phosphate  (cytosol)
   Genes: CCC79842_1

14. Adenylosuccinate lyase, EC 4.3.2.2
   (S)-2-[5-Amino-1-(5-phospho-D-ribosyl)imidazole-4-carboxamido]succinate <=> 5-Amino-1-(5-Phospho-D-ribosyl)imidazole-4-carboxamide + Fumarate  (cytosol)
   Genes: CCC80280_1

15. Adenylsuccinate lyase, EC 4.3.2.2
   N6-(1,2-Dicarboxyethyl)-AMP <=> AMP + Fumarate  (cytosol)
   Genes: CCC80280_1

16. Fumarate dependent DHORD, EC 1.3.98.1
   (S)-Dihydroorotate + Fumarate => Orotate + Succinate  (cytosol)

17. Adenylosuccinate synthase, EC 6.3.4.4
   L-Aspartate + GTP + IMP => N6-(1,2-Dicarboxyethyl)-AMP + GDP + 2 H+ + Phosphate  (cytosol)
   Genes: CCC80281_1

18. Guanylate kinase  GMPdATP, EC 2.7.4.8
   DATP + GMP <=> DADP + GDP  (cytosol)
   Genes: CCC78925_1

19. GMP reductase, EC 1.7.1.7
   GMP + 2 H+ + NADPH => IMP + NADP+ + Ammonium  (cytosol)
   Genes: CCC80282_1

20. IMP dehydrogenase, EC 1.1.1.205
   H2O + IMP + NAD+ => H+ + NADH + Xanthosine 5'-phosphate  (cytosol)
   Genes: CCC80221_1

21. GMP synthase, EC 6.3.5.2
   ATP + Ammonium + Xanthosine 5'-phosphate => AMP + GMP + 2 H+ + Diphosphate  (cytosol)
   Genes: CCC77638_1

22. GMP synthase, EC 6.3.5.2
   ATP + L-Glutamine + H2O + Xanthosine 5'-phosphate => AMP + L-Glutamate + GMP + 2 H+ + Diphosphate  (cytosol)
   Genes: CCC77638_1 or CCC78354_1 or CCC79400_1

Genes: CCC80280_1, CCC80281_1, CCC79835_1, CCC77661_1, CCC79843_1, CCC79844_1, CCC79824_1, CCC77978_1, CCC79823_1, CCC79836_1, CCC78925_1, CCC79838_1, CCC80282_1, CCC77638_1, CCC78354_1, CCC79400_1, CCC80221_1, CCC79819_1, CCC79818_1, CCC79834_1, CCC79842_1